One subsystem of Lactobacillus reuteri strain TMW1.112 (Tjmoutinho/Lactobacillus), a genome-scale metabolic model of Limosilactobacillus reuteri: 9 reactions and 6 genes.
The model file names no subsystems; reactions are grouped by the subsystem or pathway that their identifiers have in BiGG, VMH, KEGG or MetaCyc, so a group may be only a fragment of its pathway.

reaction | equation | compartment | EC | gene rule | PMID
5,10-methylenetetrahydrofolate:NADP+ oxidoreductase | NADP + 5-10-Methylenetetrahydrofolate <-> NADPH + 5-10-Methenyltetrahydrofolate | cytosol | 1.5.1.5 | 1598__SBML_DOT\SBML_DOT__peg_._633 and 1598__SBML_DOT\SBML_DOT__peg_._633 | -
5,10-Methenyltetrahydrofolate 5-hydrolase(decyclizing) | H2O + 5-10-Methenyltetrahydrofolate <-> H+ + 10-Formyltetrahydrofolate | cytosol | 3.5.4.9 | 1598__SBML_DOT\SBML_DOT__peg_._59 or (1598__SBML_DOT\SBML_DOT__peg_._633 and 1598__SBML_DOT\SBML_DOT__peg_._633) | -
Formate:tetrahydrofolate ligase (ADP-forming) | ATP + Formate + Tetrahydrofolate <-> ADP + Phosphate + 10-Formyltetrahydrofolate | cytosol | 6.3.4.3 | 1598__SBML_DOT\SBML_DOT__peg_._59 | -
rxn03005 | 2 H+ + Tetrahydrofolate + N-Formyl-GAR <-> H2O + 5-10-Methenyltetrahydrofolate + GAR | cytosol | 2.1.2.2 | 1598__SBML_DOT\SBML_DOT__peg_._73 | -
S-Aminomethyldihydrolipoylprotein:(6S)-tetrahydrofolate aminomethyltransferase (ammonia-forming) | H2O + 5-10-Methenyltetrahydrofolate <-> H+ + 5-Formyltetrahydrofolate | cytosol | 2.1.2.10 | 1598__SBML_DOT\SBML_DOT__peg_._73 | -
5-Formyltetrahydrofolate:L-glutamate N-formiminotransferase | L-Glutamate + 5-Formyltetrahydrofolate <-> H+ + Tetrahydrofolate + N-Formyl-L-glutamate | cytosol | 2.1.2.5 | 1598__SBML_DOT\SBML_DOT__peg_._620 | -
5,6,7,8-Tetrahydrofolate:NADP+ oxidoreductase | NADP + Tetrahydrofolate <-> NADPH + H+ + Dihydrofolate | cytosol | 1.5.1.3 | 1598__SBML_DOT\SBML_DOT__peg_._1048 | -
Dihydrofolate:NADP+ oxidoreductase | NADP + Dihydrofolate <-> NADPH + H+ + Folate | cytosol | 1.5.1.3 | 1598__SBML_DOT\SBML_DOT__peg_._1048 | -
5-Formyltetrahydrofolate cyclo-ligase (ADP-forming) | ATP + 5-Formyltetrahydrofolate -> ADP + Phosphate + 5-10-Methenyltetrahydrofolate | cytosol | 6.3.3.2 | 1598__SBML_DOT\SBML_DOT__peg_._661 | -

Genes: 1598__SBML_DOT\SBML_DOT__peg_._633, 1598__SBML_DOT\SBML_DOT__peg_._620, 1598__SBML_DOT\SBML_DOT__peg_._59, 1598__SBML_DOT\SBML_DOT__peg_._661, 1598__SBML_DOT\SBML_DOT__peg_._73, 1598__SBML_DOT\SBML_DOT__peg_._1048

Subsystem: One carbon pool by folate